AGORA 1.03 Providencia rettgeri DSM 1131: Glutamate metabolism
Organism: Providencia rettgeri DSM 1131
10 reactions and 9 genes.

1. 1-pyrroline-5-carboxylate dehydrogenase, EC 1.2.1.88, 1.5.1.12
   1-Pyrroline-5-carboxylate + 2 H2O + NAD+ → L-glutamate(1-) + H+ + NADH  (cytosol)
   Genes: 521000.6.peg.2962 or 521000.6.peg.2968

2. Glutamine Synthetase, EC 6.3.1.2
   ATP + L-glutamate(1-) + Ammonium → ADP + L-glutamine + H+ + phosphate  (cytosol)
   Genes: 521000.6.peg.1307

3. glutaminase, EC 1.4.1.13, 1.4.7.1, 3.5.1.2
   L-glutamine + H2O → L-glutamate(1-) + Ammonium  (cytosol)
   Genes: 521000.6.peg.3317

4. Glutamate Decarboxylase, EC 4.1.1.15
   L-glutamate(1-) + H+ → 4-Aminobutanoate + CO2  (cytosol)
   Genes: 521000.6.peg.1720

5. glutamate dehydrogenase (NADP), EC 1.4.1.13, 1.4.1.3, 1.4.1.4
   L-glutamate(1-) + H2O + NADP+ ⇌ 2-Oxoglutarate + H+ + NADPH + Ammonium  (cytosol)
   Genes: 521000.6.peg.1452

6. D-alanine transaminase, EC 2.6.1.21
   2-Oxoglutarate + D-alanine ⇌ D-Glutamate + pyruvate  (cytosol)
   Genes: 521000.6.peg.2229

7. glutamate racemase, EC 5.1.1.3
   D-Glutamate ⇌ L-glutamate(1-)  (cytosol)
   Genes: 521000.6.peg.1735

8. L-Glutamate:NADP+ oxidoreductase (transaminating)
   2 L-glutamate(1-) + NADP+ ⇌ 2-Oxoglutarate + L-glutamine + H+ + NADPH  (cytosol)
   Genes: 521000.6.peg.3510

9. glutamate synthase (NADPH), EC 1.4.1.13
   2-Oxoglutarate + L-glutamine + H+ + NADPH → 2 L-glutamate(1-) + NADP+  (cytosol)
   Genes: 521000.6.peg.3510

10. 1-pyrroline-5-carboxylate dehydrogenase, EC 1.2.1.88, 1.5.1.12
   L-Glutamate 5-semialdehyde + H2O + NAD+ → L-glutamate(1-) + 2 H+ + NADH  (cytosol)
   Genes: 521000.6.peg.2962 or 521000.6.peg.2968